Glycolysis / Gluconeogenesis in Cyanothece sp. (strain PCC 8801)
Subsystem of Path2Models BMID000000141650, a genome-scale metabolic model of Cyanothece sp. (strain PCC 8801). It holds 40 reactions and 64 genes.
The model assigns no subsystems; reactions are grouped by the KEGG pathway of their KEGG reaction, so a group may be only a fragment of its pathway. Arrows are two-way because the pipeline did not curate directions.

1. D-fructose-1,6-bisphosphate D-glyceraldehyde-3-phosphate-lyase (glycerone-phosphate-forming), EC 4.1.2.13
   D-fructofuranose 1,6-bisphosphate(4-) <-> D-glyceraldehyde 3-phosphate + glycerone phosphate  (intracellular)
   Genes: PCC8801_0967 or MetaCyc_GHLK_974_MONOMER

2. D-glyceraldehyde-3-phosphate:NAD+ oxidoreductase (phosphorylating), EC 1.2.1.12, 1.2.1.13, 1.2.1.59
   H(+) + NADH(2-) + 3-phosphonato-D-glyceroyl phosphate(4-) <-> D-glyceraldehyde 3-phosphate + NAD(+) + phosphate  (intracellular)
   Genes: PCC8801_1679 or PCC8801_2557 or MetaCyc_GHLK_1690_MONOMER or MetaCyc_GHLK_2583_MONOMER

3. D-glyceraldehyde-3-phosphate aldose-ketose-isomerase, EC 5.3.1.1
   glycerone phosphate <-> D-glyceraldehyde 3-phosphate  (intracellular)
   Genes: PCC8801_3615 or MetaCyc_GHLK_3657_MONOMER

4. D-glyceraldehyde-3-phosphate:NADP+ oxidoreductase (phosphorylating), EC 1.2.1.13, 1.2.1.59
   H(+) + 3-phosphonato-D-glyceroyl phosphate(4-) + NADPH <-> NADP(+) + D-glyceraldehyde 3-phosphate + phosphate  (intracellular)
   Genes: PCC8801_2557 or PCC8801_1679 or MetaCyc_GHLK_2583_MONOMER

5. Acetaldehyde:NADP+ oxidoreductase, EC 1.2.1.3, 1.2.1.4, 1.2.1.5
   H2O + NADP(+) + acetaldehyde <-> 2 H(+) + acetate + NADPH  (intracellular)
   Genes: PCC8801_1527

6. Acetaldehyde:NAD+ oxidoreductase, EC 1.17.1.4, 1.2.1.18, 1.2.1.19, 1.2.1.21, 1.2.1.22, 1.2.1.24, 1.2.1.28, 1.2.1.3, 1.2.1.31, 1.2.1.32, 1.2.1.36, 1.2.1.39, 1.2.1.41, 1.2.1.46, 1.2.1.47, 1.2.1.48, 1.2.1.5, 1.2.1.69, 1.2.1.8, 1.5.1.12
   H2O + acetaldehyde + NAD(+) <-> 2 H(+) + NADH(2-) + acetate  (intracellular)
   Genes: PCC8801_1527 or MetaCyc_GHLK_4220_MONOMER

7. Acetate:CoA ligase (AMP-forming), EC 6.2.1.1
   diphosphate(3-) + AMP + acetyl-CoA(4-) <-> CoA + acetate + ATP  (intracellular)
   Genes: PCC8801_3513 or MetaCyc_GHLK_3554_MONOMER

8. Acetate:CoA ligase (ADP-forming), EC 6.2.1.13
   CoA + acetate + ATP <-> acetyl-CoA(4-) + ADP + phosphate  (intracellular)
   Genes: PCC8801_3513 or MetaCyc_GHLK_3554_MONOMER

9. acetyl-CoA:enzyme N6-(dihydrolipoyl)lysine S-acetyltransferase, EC 2.3.1.12
   dihydrolipoylprotein + acetyl-CoA(4-) <-> CoA + [Dihydrolipoyllysine-residue acetyltransferase] S-acetyldihydrolipoyllysine  (intracellular)
   Genes: PCC8801_1231 or PCC8801_2883 or PCC8801_3920 or PCC8801_4151

10. R03270, EC 1.2.4.1
   H(+) + [Dihydrolipoyllysine-residue acetyltransferase] S-acetyldihydrolipoyllysine + Thiamine diphosphate <-> 2-Hydroxyethyl-ThPP + Enzyme N6-(lipoyl)lysine  (intracellular)
   Genes: PCC8801_2883 or PCC8801_4151 or PCC8801_1231 or PCC8801_3920

11. pyruvate:thiamin diphosphate acetaldehydetransferase (decarboxylating), EC 1.2.4.1, 2.2.1.6, 4.1.1.1
   H(+) + H(+) + pyruvate + Thiamine diphosphate <-> CO(2) + 2-Hydroxyethyl-ThPP  (intracellular)
   Genes: PCC8801_2883 or PCC8801_4151 or PCC8801_0902 or PCC8801_2457 or PCC8801_4168 or PCC8801_1231 or PCC8801_3920 or MetaCyc_GHLK_4202_MONOMER

12. ATP:oxaloacetate carboxy-lyase (transphosphorylating;phosphoenolpyruvate-forming), EC 4.1.1.49
   CO(2) + ADP + phosphoenolpyruvate <-> ATP + oxaloacetate  (intracellular)
   Genes: PCC8801_4042 or PCC8801_3469 or MetaCyc_GHLK_4092_MONOMER

13. GTP:oxaloacetate carboxy-lyase (adding GTP;phosphoenolpyruvate-forming), EC 4.1.1.32
   H(+) + oxaloacetate + GTP <-> CO(2) + GDP(2-) + phosphoenolpyruvate  (intracellular)
   Genes: PCC8801_3469 or PCC8801_4042

14. pyruvate:ferredoxin 2-oxidoreductase (CoA-acetylating), EC 1.2.7.-, 1.2.7.1
   H(+) + CO(2) + reduced ferredoxin + acetyl-CoA(4-) <-> CoA + oxidized ferredoxin + pyruvate  (intracellular)
   Genes: PCC8801_1231 or PCC8801_2883 or PCC8801_3920 or PCC8801_4151 or PCC8801_3918

15. ATP:pyruvate 2-O-phosphotransferase, EC 2.7.1.40
   pyruvate + ATP <-> H(+) + ADP + phosphoenolpyruvate  (intracellular)
   Genes: PCC8801_2254 or PCC8801_2582 or PCC8801_2188 or PCC8801_0607 or PCC8801_3257 or PCC8801_3944 or MetaCyc_GHLK_2609_MONOMER or MetaCyc_GHLK_2273_MONOMER

16. 2-phospho-D-glycerate hydro-lyase (phosphoenolpyruvate-forming), EC 4.2.1.11
   H2O + phosphoenolpyruvate <-> 2-phospho-D-glycerate  (intracellular)
   Genes: PCC8801_1687 or MetaCyc_GHLK_1698_MONOMER

17. 2-Phospho-D-glycerate 2,3-phosphomutase, EC 5.4.2.1, 5.4.2.4
   3-phospho-D-glycerate <-> 2-phospho-D-glycerate  (intracellular)
   Genes: PCC8801_2264 or PCC8801_2516 or PCC8801_2789 or PCC8801_2790 or MetaCyc_GHLK_267_MONOMER or MetaCyc_GHLK_2542_MONOMER or MetaCyc_GHLK_2820_MONOMER or MetaCyc_GHLK_2821_MONOMER or MetaCyc_GHLK_2283_MONOMER

18. ITP:oxaloacetate carboxy-lyase (adding ITP; phosphoenolpyruvate-forming), EC 4.1.1.32, 4.1.1.49
   H(+) + CO(2) + phosphoenolpyruvate + IDP <-> ITP(3-) + oxaloacetate  (intracellular)
   Genes: PCC8801_3469 or PCC8801_4042

19. (S)-Lactate:NAD+ oxidoreductase, EC 1.1.1.27
   H(+) + NADH(2-) + pyruvate <-> (S)-lactate + NAD(+)  (intracellular)
   Genes: MetaCyc_GHLK_526_MONOMER

20. ethanol:NAD+ oxidoreductase, EC 1.1.1.1, 1.1.1.6, 1.1.1.71, 1.1.1.78
   H(+) + NADH(2-) + acetaldehyde <-> ethanol + NAD(+)  (intracellular)
   Genes: PCC8801_3587 or MetaCyc_GHLK_3629_MONOMER

21. Ethanol:NADP+ oxidoreductase, EC 1.1.1.1, 1.1.1.184, 1.1.1.191, 1.1.1.2, 1.1.1.21, 1.1.1.215, 1.1.1.263, 1.1.1.265, 1.1.1.283, 1.1.1.71, 1.1.1.72, 1.1.1.79, 1.1.1.91
   H(+) + NADPH + acetaldehyde <-> ethanol + NADP(+)  (intracellular)
   Genes: PCC8801_3587

22. ethanol:cytochrome c oxidoreductase, EC 1.1.2.8
   2 H(+) + 2 ferrocytochrome c + acetaldehyde <-> 2 ferricytochrome c + ethanol  (intracellular)
   Genes: PCC8801_3587

23. ethanol:cytochrome c oxidoreductase, EC 1.1.2.7
   2 H(+) + 2 a reduced cytochrome cL + acetaldehyde <-> ethanol + 2 Cytochrome cL  (intracellular)
   Genes: PCC8801_3587

24. enzyme N6-(dihydrolipoyl)lysine:NAD+ oxidoreductase, EC 1.8.1.4
   H(+) + NADH(2-) + Enzyme N6-(lipoyl)lysine <-> dihydrolipoylprotein + NAD(+)  (intracellular)
   Genes: PCC8801_3920 or PCC8801_1231 or PCC8801_2883 or PCC8801_4151

25. ATP:D-fructose-6-phosphate 1-phosphotransferase, EC 2.7.1.11
   H(+) + D-fructofuranose 1,6-bisphosphate(4-) + ADP <-> ATP + beta-D-fructofuranose 6-phosphate(2-)  (intracellular)
   Genes: PCC8801_0191 or PCC8801_3930 or PCC8801_0430 or PCC8801_3646 or MetaCyc_GHLK_191_MONOMER or MetaCyc_GHLK_3979_MONOMER

26. D-Fructose-1,6-bisphosphate 1-phosphohydrolase, EC 3.1.3.11
   H2O + D-fructofuranose 1,6-bisphosphate(4-) <-> beta-D-fructofuranose 6-phosphate(2-) + phosphate  (intracellular)
   Genes: PCC8801_0430 or PCC8801_3646 or PCC8801_0191 or PCC8801_3930 or MetaCyc_GHLK_434_MONOMER or MetaCyc_GHLK_3688_MONOMER

27. alpha-D-Glucose 6-phosphate ketol-isomerase, EC 5.3.1.9
   beta-D-fructofuranose 6-phosphate(2-) <-> alpha-D-glucose 6-phosphate(2-)  (intracellular)
   Genes: PCC8801_0439 or MetaCyc_GHLK_443_MONOMER

28. alpha-D-Glucose 1-phosphate 1,6-phosphomutase, EC 5.4.2.10, 5.4.2.2, 5.4.2.5, 5.4.2.6, 5.4.2.8
   alpha-D-glucose 6-phosphate(2-) <-> alpha-D-glucose 1-phosphate(2-)  (intracellular)
   Genes: PCC8801_3290 or MetaCyc_GHLK_3329_MONOMER

29. alpha-D-Glucose 6-phosphate ketol-isomerase, EC 5.1.3.15, 5.3.1.9
   alpha-D-glucose 6-phosphate(2-) <-> beta-D-glucose 6-phosphate(2-)  (intracellular)
   Genes: PCC8801_0439

30. D-glucose-6-phosphate aldose-ketose-isomerase, EC 5.3.1.9
   beta-D-fructofuranose 6-phosphate(2-) <-> beta-D-glucose 6-phosphate(2-)  (intracellular)
   Genes: PCC8801_0439 or MetaCyc_GHLK_443_MONOMER

31. ATP:beta-D-glucose 6-phosphotransferase, EC 2.7.1.1, 2.7.1.2
   H(+) + beta-D-glucose 6-phosphate(2-) + ADP <-> beta-D-glucose + ATP  (intracellular)
   Genes: PCC8801_2738 or PCC8801_3649 or MetaCyc_GHLK_2769_MONOMER

32. Polyphosphate:D-glucose 6-phosphotransferase, EC 2.7.1.63
   beta-D-glucose + an oligophosphate <-> an oligophosphate + beta-D-glucose 6-phosphate(2-)  (intracellular)
   Genes: PCC8801_2738 or PCC8801_3649

33. Polyphosphate:D-glucose 6-phosphotransferase, EC 2.7.1.63
   an oligophosphate + alpha-D-glucose <-> an oligophosphate + alpha-D-glucose 6-phosphate(2-)  (intracellular)
   Genes: PCC8801_2738 or PCC8801_3649

34. ATP:alpha-D-glucose 6-phosphotransferase, EC 2.7.1.1, 2.7.1.2
   H(+) + alpha-D-glucose 6-phosphate(2-) + ADP <-> ATP + alpha-D-glucose  (intracellular)
   Genes: PCC8801_2738 or PCC8801_3649

35. alpha-D-Glucose 6-phosphate phosphohydrolase, EC 3.1.3.9
   H2O + alpha-D-glucose 6-phosphate(2-) <-> phosphate + alpha-D-glucose  (intracellular)
   Genes: PCC8801_2738 or PCC8801_3649

36. ADP:D-glucose 6-phosphotransferase, EC 2.7.1.147
   H(+) + AMP + alpha-D-glucose 6-phosphate(2-) <-> ADP + alpha-D-glucose  (intracellular)
   Genes: PCC8801_2738 or PCC8801_3649

37. D-glucose 1-epimerase, EC 5.1.3.3
   beta-D-glucose <-> alpha-D-glucose  (intracellular)
   Genes: MetaCyc_GHLK_3754_MONOMER

38. ADP:D-glucose 6-phosphotransferase, EC 2.7.1.147
   H(+) + AMP + beta-D-glucose 6-phosphate(2-) <-> beta-D-glucose + ADP  (intracellular)
   Genes: PCC8801_2738 or PCC8801_3649

39. ADP:D-fructose-6-phosphate 1-phosphotransferase, EC 2.7.1.146
   H(+) + AMP + D-fructofuranose 1,6-bisphosphate(4-) <-> ADP + beta-D-fructofuranose 6-phosphate(2-)  (intracellular)
   Genes: PCC8801_0191 or PCC8801_0430 or PCC8801_3646 or PCC8801_3930

40. ATP:3-phospho-D-glycerate 1-phosphotransferase, EC 2.7.2.3
   3-phosphonato-D-glyceroyl phosphate(4-) + ADP <-> 3-phospho-D-glycerate + ATP  (intracellular)
   Genes: PCC8801_4355 or MetaCyc_GHLK_4407_MONOMER

Genes: PCC8801_0967, MetaCyc_GHLK_974_MONOMER, PCC8801_1527, MetaCyc_GHLK_4220_MONOMER, PCC8801_3587, MetaCyc_GHLK_3629_MONOMER, PCC8801_2883, PCC8801_4151, PCC8801_0902, PCC8801_2457, PCC8801_4168, PCC8801_1231, PCC8801_3920, MetaCyc_GHLK_4202_MONOMER, PCC8801_2254, PCC8801_2582, PCC8801_2188, PCC8801_0607, PCC8801_3257, PCC8801_3944, MetaCyc_GHLK_2609_MONOMER, MetaCyc_GHLK_2273_MONOMER, PCC8801_1687, MetaCyc_GHLK_1698_MONOMER, PCC8801_2264, PCC8801_2516, PCC8801_2789, PCC8801_2790, MetaCyc_GHLK_267_MONOMER, MetaCyc_GHLK_2542_MONOMER, MetaCyc_GHLK_2820_MONOMER, MetaCyc_GHLK_2821_MONOMER, MetaCyc_GHLK_2283_MONOMER, PCC8801_1679, PCC8801_2557, MetaCyc_GHLK_1690_MONOMER, MetaCyc_GHLK_2583_MONOMER, PCC8801_3615, MetaCyc_GHLK_3657_MONOMER, PCC8801_0191, PCC8801_3930, PCC8801_0430, PCC8801_3646, MetaCyc_GHLK_191_MONOMER, MetaCyc_GHLK_3979_MONOMER, MetaCyc_GHLK_434_MONOMER, MetaCyc_GHLK_3688_MONOMER, PCC8801_0439, MetaCyc_GHLK_443_MONOMER, PCC8801_3290, MetaCyc_GHLK_3329_MONOMER, PCC8801_2738, PCC8801_3649, MetaCyc_GHLK_2769_MONOMER, PCC8801_4355, MetaCyc_GHLK_4407_MONOMER, PCC8801_4042, PCC8801_3469, MetaCyc_GHLK_4092_MONOMER, PCC8801_3513, MetaCyc_GHLK_3554_MONOMER, PCC8801_3918, MetaCyc_GHLK_526_MONOMER, MetaCyc_GHLK_3754_MONOMER